AGORA 1.03 Kingella oralis ATCC 51147: Valine, leucine, and isoleucine metabolism
Organism: Kingella oralis ATCC 51147
23 reactions and 14 genes.

1. dihydroxy-acid dehydratase (2,3-dihydroxy-3-methylbutanoate) (DHAD1), EC 4.2.1.9
   (R)-2,3-Dihydroxy-3-methylbutanoate => 3-methyl-2-oxobutanoate + Water  (cytosol)
   Genes: 629741.3.peg.1497

2. 3-methyl-2-oxobutanoate synthase (3MOBS)
   3-Carboxy-3-hydroxy-4-methylpentanoate + Coenzyme A + proton <=> 3-methyl-2-oxobutanoate + Acetyl-CoA + Water  (cytosol)
   Genes: 629741.3.peg.2609

3. 2-oxoisovalerate dehydrogenase (acylating; 3-methyl-2-oxobutanoate) (OIVD2), EC 1.2.1.25
   3-methyl-2-oxobutanoate + Coenzyme A + Nicotinamide adenine dinucleotide => carbon dioxide + isobutyryl-CoA(4-) + Nicotinamide adenine dinucleotide - reduced  (cytosol)

4. Valine Transaminase (VALTA), EC 2.6.1.42, 2.6.1.6
   2-Oxoglutarate + L-valine <=> 3-methyl-2-oxobutanoate + L-glutamate(1-)  (cytosol)
   Genes: 629741.3.peg.2363

5. Isoleucine Transaminase (ILETA), EC 2.6.1.42
   2-Oxoglutarate + L-isoleucine <=> 3-methyl-2-oxopentanoate + L-glutamate(1-)  (cytosol)
   Genes: 629741.3.peg.2363

6. 2-oxoisovalerate dehydrogenase (acylating; 3-methyl-2-oxopentanoate) (OIVD3), EC 1.2.1, 1.2.1.25
   3-methyl-2-oxopentanoate + Coenzyme A + Nicotinamide adenine dinucleotide => 2-methylbutanoyl-CoA(4-) + carbon dioxide + Nicotinamide adenine dinucleotide - reduced  (cytosol)
   Genes: unknown gene

7. Leucine Transaminase (LEUTA), EC 2.6.1.42, 2.6.1.6, 2.6.1.67
   2-Oxoglutarate + L-leucine <=> 4-methyl-2-oxopentanoate + L-glutamate(1-)  (cytosol)
   Genes: 629741.3.peg.2363

8. 2-oxoisovalerate dehydrogenase (acylating; 4-methyl-2-oxopentaoate) (OIVD1r), EC 1.2.1, 1.2.1.25
   4-methyl-2-oxopentanoate + Coenzyme A + Nicotinamide adenine dinucleotide <=> carbon dioxide + Isovaleryl-CoA + Nicotinamide adenine dinucleotide - reduced  (cytosol)
   Genes: unknown gene

9. 3-isopropylmalate dehydrogenase (EC 1.1.1.85) (IPMDr)
   3-Carboxy-2-hydroxy-4-methylpentanoate + Nicotinamide adenine dinucleotide <=> 3-Carboxy-4-methyl-2-oxopentanoate + proton + Nicotinamide adenine dinucleotide - reduced  (cytosol)
   Genes: 629741.3.peg.233

10. 2-Oxo-4-methyl-3-carboxypentanoate decarboxylation (OMCDC), EC 1.1.1.85
   3-Carboxy-4-methyl-2-oxopentanoate + proton => 4-methyl-2-oxopentanoate + carbon dioxide  (cytosol)
   Genes: g.2656.peg.1412

11. 3-isopropylmalate dehydratase (IPPMIa), EC 4.2.1.33
   3-Carboxy-2-hydroxy-4-methylpentanoate <=> 2-Isopropylmaleate + Water  (cytosol)
   Genes: 629741.3.peg.1979 or 629741.3.peg.1984

12. 2-isopropylmalate hydratase (IPPMIb), EC 4.2.1.33
   2-Isopropylmaleate + Water <=> 3-Carboxy-3-hydroxy-4-methylpentanoate  (cytosol)
   Genes: g.2656.peg.1834 or g.2656.peg.1573 or (g.2656.peg.1834 and g.2656.peg.1573)

13. ketol-acid reductoisomerase (2,3-dihydroxy-3-methylbutanoate) (KARA1), EC 1.1.1.383, 1.1.1.86
   (R)-2,3-Dihydroxy-3-methylbutanoate + Nicotinamide adenine dinucleotide phosphate <=> (S)-2-Acetolactate + proton + Nicotinamide adenine dinucleotide phosphate - reduced  (cytosol)
   Genes: 629741.3.peg.1687

14. 2-Acetolactate pyruvate-lyase (carboxylating) (ACLS_b), EC 2.2.1.6
   (S)-2-Acetolactate + Thiamine diphosphate <=> Hydroxy ethyl Thiamin diphosphate + pyruvate  (cytosol)
   Genes: 629741.3.peg.1564 or 629741.3.peg.1565

15. (S)-2-Aceto-2-hydroxybutanoate pyruvate-lyase (carboxylating) (ACHBPL)
   2-Oxobutanoate + Hydroxy ethyl Thiamin diphosphate <=> (S)-2-Aceto-2-hydroxybutanoate + Thiamine diphosphate  (cytosol)
   Genes: 629741.3.peg.1564 or 629741.3.peg.1565

16. (S)-2-Aceto-2-hydroxybutanoate isomerase (2AHBUTI)
   (S)-2-Aceto-2-hydroxybutanoate <=> (R)-3-Hydroxy-3-methyl-2-oxopentanoate  (cytosol)
   Genes: g.2656.peg.273 or g.2656.peg.273

17. (R)-2,3-Dihydroxy-3-methylpentanoate:NADP+ oxidoreductase (23DHMPO)
   (R)-2,3-Dihydroxy-3-methylpentanoate + Nicotinamide adenine dinucleotide phosphate <=> (R)-3-Hydroxy-3-methyl-2-oxopentanoate + proton + Nicotinamide adenine dinucleotide phosphate - reduced  (cytosol)
   Genes: g.2656.peg.273 or g.2656.peg.273

18. ketol-acid reductoisomerase (2-Acetolactate) (KARA2), EC 1.1.1.86
   (S)-2-Aceto-2-hydroxybutanoate + proton + Nicotinamide adenine dinucleotide phosphate - reduced <=> (R)-2,3-Dihydroxy-3-methylpentanoate + Nicotinamide adenine dinucleotide phosphate  (cytosol)
   Genes: 629741.3.peg.1687

19. Dihydroxy-acid dehydratase (2,3-dihydroxy-3-methylpentanoate) (DHAD2), EC 4.2.1.9
   (R)-2,3-Dihydroxy-3-methylpentanoate => 3-methyl-2-oxopentanoate + Water  (cytosol)
   Genes: 629741.3.peg.1497

20. pyruvatethiamin diphosphate acetaldehydetransferase (ACLS_a)
   proton + pyruvate + Thiamine diphosphate => carbon dioxide + Hydroxy ethyl Thiamin diphosphate  (cytosol)
   Genes: 629741.3.peg.1564 or 629741.3.peg.1565

21. Lipoamide synthase (LPAMS)
   S-Acetyldihydrolipoamide + Thiamine diphosphate => Hydroxy ethyl Thiamin diphosphate + lipoamide  (cytosol)
   Genes: g.2656.peg.2603

22. (S)-2-Acetolactate isomerase (ALACI)
   (S)-2-Acetolactate <=> 2-Oxo-3-hydroxyisovalerate  (cytosol)
   Genes: g.2656.peg.273

23. ketol-acid reductoisomerase (2,3-dihydroxy-3-methylbutanoate) (KARA3)
   (R)-2,3-Dihydroxy-3-methylbutanoate + Nicotinamide adenine dinucleotide phosphate <=> 2-Oxo-3-hydroxyisovalerate + proton + Nicotinamide adenine dinucleotide phosphate - reduced  (cytosol)
   Genes: 629741.3.peg.1687

Genes: g.2656.peg.273, 629741.3.peg.2609, 629741.3.peg.1564, 629741.3.peg.1565, 629741.3.peg.1497, 629741.3.peg.2363, 629741.3.peg.233, 629741.3.peg.1979, 629741.3.peg.1984, g.2656.peg.1834, g.2656.peg.1573, 629741.3.peg.1687, g.2656.peg.2603, g.2656.peg.1412